Streptomycin biosynthesis - Saccharolobus islandicus Y.N.15.51
KEGG pathway sin00521
Organism: Saccharolobus islandicus Y.N.15.51 (Prokaryotes > Archaea > Thermoproteota > Saccharolobus)
Derived from the reference map by orthology, which does not show that the pathway is active here.
Class: Metabolism > Biosynthesis of other secondary metabolites

dTDP-L-Rha biosynthesis, Glc-1P => dTDP-L-Rha (module M00793, complete in this genome):
1) D-Glucose 1-phosphate => dTDP-glucose. dTTP + D-Glucose 1-phosphate <=> Diphosphate + dTDP-glucose (R02328, EC 2.7.7.24). Catalysed by glucose-1-phosphate thymidylyltransferase: YN1551_1085, YN1551_2294, YN1551_2445; UDP-N-acetylglucosamine diphosphorylase / glucose-1-phosphate thymidylyltransferase / UDP-N-acetylgalactosamine diphosphorylase / glucosamine-1-phosphate N-acetyltransferase / galactosamine-1-phosphate N-acetyltransferase: YN1551_1451.
2) dTDP-glucose => dTDP-4-oxo-6-deoxy-D-glucose. dTDP-glucose <=> dTDP-4-oxo-6-deoxy-D-glucose + H2O (R06513, EC 4.2.1.46). Catalysed by dTDP-glucose 4,6-dehydratase: YN1551_2293, YN1551_2446.
3) dTDP-4-oxo-6-deoxy-D-glucose <=> dTDP-4-dehydro-beta-L-rhamnose (R06514, EC 5.1.3.13). Catalysed by dTDP-4-dehydrorhamnose 3,5-epimerase: YN1551_2443.
4) dTDP-4-dehydro-beta-L-rhamnose => dTDP-L-rhamnose. dTDP-L-rhamnose + NADP+ <=> dTDP-4-dehydro-beta-L-rhamnose + NADPH + H+ (R02777, EC 1.1.1.133). Catalysed by dTDP-4-dehydrorhamnose reductase: YN1551_2295, YN1551_3147.

Further reactions:
  D-Glucose 1-phosphate <=> D-Glucose 6-phosphate (R08639, EC 5.4.2.2). Catalysed by phosphomannomutase / phosphoglucomutase: YN1551_0869.
  D-Glucose 6-phosphate <=> 1D-myo-Inositol 3-phosphate (R07324, EC 5.5.1.4). Catalysed by myo-inositol-1-phosphate synthase: YN1551_1038, YN1551_1529.
  1D-myo-Inositol 3-phosphate => myo-Inositol. 1D-myo-Inositol 3-phosphate + H2O <=> myo-Inositol + Orthophosphate (R01187, EC 3.1.3.25). Catalysed by myo-inositol-1(or 4)-monophosphatase: YN1551_2817.

Modules complete in this genome:
  dTDP-L-Rha biosynthesis, Glc-1P => dTDP-L-Rha (M00793)
